# Cardiolipin Biosynthesis CL(14:0/16:1(11Z)/16:1(11Z)/20:0) (PW009065)

Organism: Saccharomyces cerevisiae S288C
Source: YMDB

## Reactions of these enzymes among the pathway's metabolites
1. PA(14:0/16:1(11Z)) + Hydrogen Ion + Cytidine triphosphate => Pyrophosphate + CDP-DG(14:0/16:1(11Z)); enzyme: Phosphatidate cytidylyltransferase (CDS1), Phosphatidate cytidylyltransferase, mitochondrial (TAM41)
2. CDP-DG(14:0/16:1(11Z)) + Glycerol 3-phosphate => PGP(14:0/16:1(11Z)) + Hydrogen Ion + Cytidine monophosphate; enzyme: CDP-diacylglycerol--glycerol-3-phosphate 3-phosphatidyltransferase (PGS1)
3. PGP(14:0/16:1(11Z)) + Water => Phosphate + PG(14:0/16:1(11Z)); enzyme: Phosphatidylglycerophosphatase GEP4, mitochondrial (GEP4)
4. PG(14:0/16:1(11Z)) + CDP-DG(16:1(11Z)/20:0) => Cytidine monophosphate + Hydrogen Ion + CL(14:0/16:1(11Z)/16:1(11Z)/20:0); enzyme: Cardiolipin synthase (CRD1)
5. CL(14:0/16:1(11Z)/16:1(11Z)/20:0) => 1-MLCL(0:0/16:0/16:0/16:0); enzyme: Cld1p (N1P9W4)
6. 2-MLCL(16:0/16:0/16:0/0:0) => CL(14:0/16:1(11Z)/16:1(11Z)/20:0); enzyme: Taz1p (N1NWI7)

## Proteins
Probable 1-acyl-sn-glycerol-3-phosphate acyltransferase (SLC1, YDL052C, P33333); Glycerol-3-phosphate O-acyltransferase 1 (GPT1, YBL011W, P32784); Glycerol-3-phosphate O-acyltransferase 2 (GPT2, YKR067W, P36148); Lysophospholipid acyltransferase (ALE1, YOR175C, Q08548); CDP-diacylglycerol--glycerol-3-phosphate 3-phosphatidyltransferase (PGS1, YCL004W, P25578); Phosphatidate cytidylyltransferase (CDS1, YBR029C, P38221); Cardiolipin synthase (CRD1, YDL142C, Q07560); Lipase 5 (TGL5, YOR081C, Q12043); Lipase 4 (TGL4, YKR089C, P36165); Phosphatidylglycerophosphatase GEP4, mitochondrial (GEP4, YHR100C, P38812); Taz1p (N1NWI7); Cld1p (N1P9W4); Mitochondrial distribution and morphology protein 35 (MDM35, YKL053C-A, O60200); Mitochondrial distribution and morphology protein 10 (MDM10, YAL010C, P18409); Maintenance of mitochondrial morphology protein 1 (MMM1, YLL006W, P41800); Mitochondrial distribution and morphology protein 34 (MDM34, YGL219C, P53083); Phosphatidate cytidylyltransferase, mitochondrial (TAM41, YGR046W, P53230); Protein UPS1, mitochondrial (UPS1, YLR193C, Q05776); Lysophosphatidic acid:oleoyl-CoA acyltransferase 1 (LOA1, YPR139C, Q06508); Mitochondrial distribution and morphology protein 12 (MDM12, YOL009C, Q92328)

## Metabolites
Coenzyme A; Glycerol 3-phosphate; Pyrophosphate; LPA(16:0/0:0); Cytidine triphosphate; Palmityl-CoA; Dihydroxyacetone phosphate; Cytidine monophosphate; NADPH; NADP; hexadec-2-enoyl-CoA; palmitoyl-CoA; hydron; water; phosphate; PA(16:0/16:1(9Z)); CL(14:0/16:1(11Z)/16:1(11Z)/20:0); 1-MLCL(0:0/16:0/16:0/16:0); 2-MLCL(16:0/16:0/16:0/0:0); CDP-DG(14:0/16:1(11Z)); CDP-DG(16:1(11Z)/20:0); PA(14:0/16:1(11Z)); PGP(14:0/16:1(11Z)); PG(14:0/16:1(11Z)); Glycerone phosphate